output_orthofinder_from_ec042 (PaulineGHG/aucomana): vanchrobactin biosynthesis
Organism: an organism or community that the file does not name
3 reactions and 2 genes.

1. enterobactin synthetase (DHBAMPLIG-RXN)
   ATP + 2,3-dihydroxybenzoate + H+ -> (2,3-dihydroxybenzoyl)adenylate + diphosphate  (cytosol)
   Genes: (SF0508) or (SF0498)

2. enterobactin synthetase component E [includes: 2,3-dihydroxybenzoate-AMP ligase; S-dihydroxybenzoyltransferase] (RXN-19446)
   (2,3-dihydroxybenzoyl)adenylate + an aryl-carrier protein -> a 2,3-dihydroxybenzoyl-[aryl-carrier protein] + AMP + H+  (cytosol)
   Genes: SF0508

3. enterobactin synthetase component F (ENTF-RXN)
   L-serine + ATP + H+ -> (L-seryl)adenylate + diphosphate  (cytosol)
   Genes: SF0498

Genes: SF0508, SF0498